De Novo Triacylglycerol Biosynthesis TG(20:3(5Z,8Z,11Z)/20:3(8Z,11Z,14Z)/18:4(6Z,9Z,12Z,15Z)) (SMP0034906, PW035808)

Organism: Homo sapiens
Category: Metabolite Pathway / Metabolic

Description
A triglyceride (TG, triacylglycerol, TAG, or triacylglyceride) is an ester derived from glycerol and three fatty acids. Triglycerides are the main constituents of body fat in humans and other animals, as well as vegetable fat. They are also present in the blood to enable the bidirectional transference of adipose fat and blood glucose from the liver, and are a major component of human skin oils. (Wikipedia) De novo biosynthesis of triglycerides is also known as the phosphatidic acid pathway, and it is mainly associated with the liver and adipose tissue. All membrane-localized enzymes are coloured dark green in the image. First, dihydroxyacetone phosphate (or glycerone phosphate) from glycolysis is used by the cytosolic enzyme glycerol-3-phosphate dehydrogenase [NAD(+)] to synthesize sn-glycerol 3-phosphate. Second, the mitochondrial outer membrane enzyme glycerol-3-phosphate acyltransferase esterifies an acyl-group to the sn-1 position of sn-glycerol 3-phosphate to form 1-acyl-sn-glycerol 3-phosphate (lysophosphatidic acid or LPA). The next three steps are localized to the endoplasmic reticulum membrane. The enzyme 1-acyl-sn-glycerol-3-phosphate acyltransferase converts LPA into phosphatidic acid (1,2-diacyl-sn-glycerol 3-phosphate) by esterifying an acyl-group to the sn-2 position of the glycerol backbone. Next, magnesium-dependent phosphatidate phosphatase catalyzes the conversion of phosphatidic acid into diacylglycerol. Last, the enzyme diacylglycerol O-acyltransferase synthesizes triacylglycerol from diacylglycerol and a fatty acyl-CoA.

Reactions
1. NADH + Dihydroxyacetone phosphate + Hydrogen Ion => NAD + Glycerol 3-phosphate; catalyst: Glycerol-3-phosphate dehydrogenase [NAD(+)], cytoplasmic (GPD1)
2. Meadoyl-CoA + Glycerol 3-phosphate => Coenzyme A + LPA(20:3(5Z,8Z,11Z)/0:0); catalyst: Glycerol-3-phosphate acyltransferase 1, mitochondrial (GPAM)
3. Dihomo-gamma-Linolenoyl-CoA + LPA(20:3(5Z,8Z,11Z)/0:0) => Coenzyme A + PA(20:3(5Z,8Z,11Z)/20:3(8Z,11Z,14Z)); catalyst: 1-acyl-sn-glycerol-3-phosphate acyltransferase alpha (AGPAT1)
4. Water + PA(20:3(5Z,8Z,11Z)/20:3(8Z,11Z,14Z)) => DG(20:3(5Z,8Z,11Z)/20:3(8Z,11Z,14Z)/0:0) + Phosphate; catalyst: Phosphatidate phosphatase LPIN1 (LPIN1)
5. DG(20:3(5Z,8Z,11Z)/20:3(8Z,11Z,14Z)/0:0) + Stearidonoyl-CoA => Coenzyme A + TG(20:3(5Z,8Z,11Z)/20:3(8Z,11Z,14Z)/18:4(6Z,9Z,12Z,15Z)); catalyst: Diacylglycerol O-acyltransferase 1 (DGAT1)

Linked pathways
Glycolysis via Dihydroxyacetone phosphate

Proteins
Glycerol-3-phosphate acyltransferase 1, mitochondrial (GPAM, Q9HCL2); Glycerol-3-phosphate dehydrogenase [NAD(+)], cytoplasmic (GPD1, P21695); 1-acyl-sn-glycerol-3-phosphate acyltransferase alpha (AGPAT1, Q99943); Diacylglycerol O-acyltransferase 1 (DGAT1, O75907); Phosphatidate phosphatase LPIN1 (LPIN1, Q14693)

Metabolites
Coenzyme A; DG(20:3(5Z,8Z,11Z)/20:3(8Z,11Z,14Z)/0:0); Dihomo-gamma-Linolenoyl-CoA; Dihydroxyacetone phosphate; Glycerol 3-phosphate; Hydrogen Ion; LPA(20:3(5Z,8Z,11Z)/0:0); Meadoyl-CoA; NAD; NADH; PA(20:3(5Z,8Z,11Z)/20:3(8Z,11Z,14Z)); Phosphate; Stearidonoyl-CoA; TG(20:3(5Z,8Z,11Z)/20:3(8Z,11Z,14Z)/18:4(6Z,9Z,12Z,15Z)); Water

References
PMID 18238778, PMID 21873652, PMID 16214399, PMID 8944226, PMID 24549054, PMID 7772607, PMID 14702039, PMID 17974005